Pathway: Peptidoglycan biosynthesis - Helicobacter pylori Shi169
KEGG pathway hhq00550
Organism: Helicobacter pylori Shi169 (Prokaryotes > Bacteria > Campylobacterota > Helicobacter)
Projected from a reference pathway through KEGG orthologs, so not all of it need apply to this organism.
Only part of this genome's gene assignments is listed here.
Class: Metabolism > Glycan biosynthesis and metabolism

Reactions:
- UDP-N-acetyl-alpha-D-glucosamine => UDP-N-acetyl-3-(1-carboxyvinyl)-D-glucosamine. Phosphoenolpyruvate + UDP-N-acetyl-alpha-D-glucosamine <=> UDP-N-acetyl-3-(1-carboxyvinyl)-D-glucosamine + Orthophosphate (R00660, EC 2.5.1.7). Catalysed by UDP-N-acetylglucosamine 1-carboxyvinyltransferase: HPSH169_03325.
- UDP-N-acetyl-3-(1-carboxyvinyl)-D-glucosamine => UDP-N-acetylmuramate. UDP-N-acetylmuramate + NAD+ <=> UDP-N-acetyl-3-(1-carboxyvinyl)-D-glucosamine + NADH + H+ (R03191, EC 1.3.1.98). Catalysed by UDP-N-acetylmuramate dehydrogenase: murB (HPSH169_06955).
- UDP-N-acetylmuramate => UDP-N-acetylmuramoyl-L-alanine. ATP + UDP-N-acetylmuramate + L-Alanine <=> ADP + Orthophosphate + UDP-N-acetylmuramoyl-L-alanine (R03193, EC 6.3.2.8). Catalysed by UDP-N-acetylmuramate--alanine ligase: murC (HPSH169_03210).
- UDP-N-acetylmuramoyl-L-alanine => UDP-N-acetylmuramoyl-L-alanyl-D-glutamate. ATP + UDP-N-acetylmuramoyl-L-alanine + D-Glutamate <=> ADP + Orthophosphate + UDP-N-acetylmuramoyl-L-alanyl-D-glutamate (R02783, EC 6.3.2.9). Catalysed by UDP-N-acetylmuramoylalanine--D-glutamate ligase: murD (HPSH169_02545).
- UDP-N-acetylmuramoyl-L-alanyl-gamma-D-glutamyl-L-lysine + D-Alanyl-D-alanine => UDPMurNAc(oyl-L-Ala-D-gamma-Glu-L-Lys-D-Ala-D-Ala). ATP + UDP-N-acetylmuramoyl-L-alanyl-gamma-D-glutamyl-L-lysine + D-Alanyl-D-alanine <=> ADP + Orthophosphate + UDPMurNAc(oyl-L-Ala-D-gamma-Glu-L-Lys-D-Ala-D-Ala) (R04573, EC 6.3.2.10). Catalysed by UDP-N-acetylmuramoyl-tripeptide--D-alanyl-D-alanine ligase: HPSH169_03795.
- UDPMurNAc(oyl-L-Ala-D-gamma-Glu-L-Lys-D-Ala-D-Ala) + di-trans,poly-cis-Undecaprenyl phosphate => MurAc(oyl-L-Ala-D-gamma-Glu-L-Lys-D-Ala-D-Ala)-diphospho-undecaprenol. UDPMurNAc(oyl-L-Ala-D-gamma-Glu-L-Lys-D-Ala-D-Ala) + di-trans,poly-cis-Undecaprenyl phosphate <=> UMP + MurAc(oyl-L-Ala-D-gamma-Glu-L-Lys-D-Ala-D-Ala)-diphospho-undecaprenol (R05629, EC 2.7.8.13). Catalysed by phospho-N-acetylmuramoyl-pentapeptide-transferase: mraY (HPSH169_02540).
- MurAc(oyl-L-Ala-D-gamma-Glu-L-Lys-D-Ala-D-Ala)-diphospho-undecaprenol => Undecaprenyl-diphospho-N-acetylmuramoyl-(N-acetylglucosamine)-L-alanyl-gamma-D-glutamyl-L-lysyl-D-alanyl-D-alanine. MurAc(oyl-L-Ala-D-gamma-Glu-L-Lys-D-Ala-D-Ala)-diphospho-undecaprenol + UDP-N-acetyl-alpha-D-glucosamine <=> Undecaprenyl-diphospho-N-acetylmuramoyl-(N-acetylglucosamine)-L-alanyl-gamma-D-glutamyl-L-lysyl-D-alanyl-D-alanine + UDP (R05662, EC 2.4.1.227). Catalysed by UDP-N-acetylglucosamine--N-acetylmuramyl-(pentapeptide) pyrophosphoryl-undecaprenol N-acetylglucosamine transferase: murG (HPSH169_05705).
- UDP-N-acetylmuramoyl-L-alanyl-D-glutamate => UDP-N-acetylmuramoyl-L-alanyl-gamma-D-glutamyl-meso-2,6-diaminopimelate. ATP + UDP-N-acetylmuramoyl-L-alanyl-D-glutamate + meso-2,6-Diaminoheptanedioate <=> ADP + Orthophosphate + UDP-N-acetylmuramoyl-L-alanyl-gamma-D-glutamyl-meso-2,6-diaminopimelate (R02788, EC 6.3.2.13). Catalysed by UDP-N-acetylmuramoyl-L-alanyl-D-glutamate--2,6-diaminopimelate ligase: murE (HPSH169_07360).
- UDP-N-acetylmuramoyl-L-alanyl-gamma-D-glutamyl-meso-2,6-diaminopimelate + D-Alanyl-D-alanine => UDP-N-acetylmuramoyl-L-alanyl-D-glutamyl-6-carboxy-L-lysyl-D-alanyl-D-alanine. ATP + UDP-N-acetylmuramoyl-L-alanyl-gamma-D-glutamyl-meso-2,6-diaminopimelate + D-Alanyl-D-alanine <=> ADP + Orthophosphate + UDP-N-acetylmuramoyl-L-alanyl-D-glutamyl-6-carboxy-L-lysyl-D-alanyl-D-alanine (R04617, EC 6.3.2.10). Catalysed by UDP-N-acetylmuramoyl-tripeptide--D-alanyl-D-alanine ligase: HPSH169_03795.
- UDP-N-acetylmuramoyl-L-alanyl-D-glutamyl-6-carboxy-L-lysyl-D-alanyl-D-alanine + di-trans,poly-cis-Undecaprenyl phosphate => Undecaprenyl-diphospho-N-acetylmuramoyl-L-alanyl-D-glutamyl-meso-2,6-diaminopimeloyl-D-alanyl-D-alanine. UDP-N-acetylmuramoyl-L-alanyl-D-glutamyl-6-carboxy-L-lysyl-D-alanyl-D-alanine + di-trans,poly-cis-Undecaprenyl phosphate <=> UMP + Undecaprenyl-diphospho-N-acetylmuramoyl-L-alanyl-D-glutamyl-meso-2,6-diaminopimeloyl-D-alanyl-D-alanine (R05630, EC 2.7.8.13). Catalysed by phospho-N-acetylmuramoyl-pentapeptide-transferase: mraY.
- Undecaprenyl-diphospho-N-acetylmuramoyl-L-alanyl-D-glutamyl-meso-2,6-diaminopimeloyl-D-alanyl-D-alanine => Undecaprenyl-diphospho-N-acetylmuramoyl-(N-acetylglucosamine)-L-alanyl-D-glutamyl-meso-2,6-diaminopimeloyl-D-alanyl-D-alanine. Undecaprenyl-diphospho-N-acetylmuramoyl-L-alanyl-D-glutamyl-meso-2,6-diaminopimeloyl-D-alanyl-D-alanine + UDP-N-acetyl-alpha-D-glucosamine <=> Undecaprenyl-diphospho-N-acetylmuramoyl-(N-acetylglucosamine)-L-alanyl-D-glutamyl-meso-2,6-diaminopimeloyl-D-alanyl-D-alanine + UDP (R05032, EC 2.4.1.227). Catalysed by UDP-N-acetylglucosamine--N-acetylmuramyl-(pentapeptide) pyrophosphoryl-undecaprenol N-acetylglucosamine transferase: murG.
- UDP-N-acetyl-3-(1-carboxyvinyl)-D-glucosamine => UDP-N-acetylmuramate. UDP-N-acetylmuramate + NADP+ <=> UDP-N-acetyl-3-(1-carboxyvinyl)-D-glucosamine + NADPH + H+ (R03192, EC 1.3.1.98). Catalysed by UDP-N-acetylmuramate dehydrogenase: murB.
- D-Alanine <=> D-Alanyl-D-alanine. ATP + 2 D-Alanine <=> ADP + Orthophosphate + D-Alanyl-D-alanine (R01150, EC 6.3.2.4). Catalysed by D-alanine-D-alanine ligase: ddl (HPSH169_03785).
- trans,trans-Farnesyl diphosphate => di-trans,poly-cis-Undecaprenyl diphosphate. trans,trans-Farnesyl diphosphate + 8 Isopentenyl diphosphate <=> di-trans,poly-cis-Undecaprenyl diphosphate + 8 Diphosphate (R06447, EC 2.5.1.31). Catalysed by undecaprenyl diphosphate synthase: HPSH169_06065.
- di-trans,poly-cis-Undecaprenyl diphosphate => di-trans,poly-cis-Undecaprenyl phosphate. di-trans,poly-cis-Undecaprenyl diphosphate + H2O <=> di-trans,poly-cis-Undecaprenyl phosphate + Orthophosphate (R05627, EC 3.6.1.27). Catalysed by undecaprenyl-diphosphatase: HPSH169_04365.

Other genes on the map:
- HPSH169_07795: cell division protein [K03587; EC 3.4.16.4]
- HPSH169_03080: penicillin-binding protein 1A [K05366; EC 2.4.99.28, 3.4.16.4]
- HPSH169_07840: penicillin-binding protein 2 [K05515; EC 3.4.16.4]
